# Histidine metabolism - Bifidobacterium animalis subsp. lactis BB-12
KEGG pathway bbb00340
Organism: Bifidobacterium animalis subsp. lactis BB-12 (Prokaryotes > Bacteria > Actinomycetota > Bifidobacterium)
Projected from a reference pathway through KEGG orthologs, so not all of it need apply to this organism.
Class: Metabolism > Amino acid metabolism

Histidine biosynthesis, PRPP => histidine (module M00026, partly present)
(1) 5-Phospho-alpha-D-ribose 1-diphosphate <=> 1-(5-Phospho-D-ribosyl)-ATP. 1-(5-Phospho-D-ribosyl)-ATP + Diphosphate <=> ATP + 5-Phospho-alpha-D-ribose 1-diphosphate (R01071, EC 2.4.2.17). Catalysed by ATP phosphoribosyltransferase: BIF_02247.
(2) 1-(5-Phospho-D-ribosyl)-ATP => Phosphoribosyl-AMP. 1-(5-Phospho-D-ribosyl)-ATP + H2O <=> Phosphoribosyl-AMP + Diphosphate (R04035, EC 3.6.1.31). Catalysed by phosphoribosyl-ATP pyrophosphohydrolase: BIF_02246.
(3) Phosphoribosyl-AMP => 5-(5-Phospho-D-ribosylaminoformimino)-1-(5-phosphoribosyl)-imidazole-4-carboxamide. Phosphoribosyl-AMP + H2O <=> 5-(5-Phospho-D-ribosylaminoformimino)-1-(5-phosphoribosyl)-imidazole-4-carboxamide (R04037, EC 3.5.4.19). Catalysed by phosphoribosyl-AMP cyclohydrolase: hisI (BIF_01259).
(4) 5-(5-Phospho-D-ribosylaminoformimino)-1-(5-phosphoribosyl)-imidazole-4-carboxamide <=> N-(5'-Phospho-D-1'-ribulosylformimino)-5-amino-1-(5''-phospho-D-ribosyl)-4-imidazolecarboxamide (R04640, EC 5.3.1.16). Catalysed by phosphoribosyl isomerase A: priA (BIF_00845).
(5) N-(5'-Phospho-D-1'-ribulosylformimino)-5-amino-1-(5''-phospho-D-ribosyl)-4-imidazolecarboxamide => D-erythro-1-(Imidazol-4-yl)glycerol 3-phosphate. N-(5'-Phospho-D-1'-ribulosylformimino)-5-amino-1-(5''-phospho-D-ribosyl)-4-imidazolecarboxamide + L-Glutamine <=> D-erythro-1-(Imidazol-4-yl)glycerol 3-phosphate + 1-(5'-Phosphoribosyl)-5-amino-4-imidazolecarboxamide + L-Glutamate (R04558, EC 4.3.2.10). Catalysed by imidazole glycerol-phosphate synthase subunit HisF: hisF (BIF_01260); imidazole glycerol-phosphate synthase subunit HisH: hisH (BIF_00844).
(6) D-erythro-1-(Imidazol-4-yl)glycerol 3-phosphate => 3-(Imidazol-4-yl)-2-oxopropyl phosphate. D-erythro-1-(Imidazol-4-yl)glycerol 3-phosphate <=> 3-(Imidazol-4-yl)-2-oxopropyl phosphate + H2O (R03457, EC 4.2.1.19). Catalysed by imidazoleglycerol-phosphate dehydratase: hisB (BIF_00842).
(7) 3-(Imidazol-4-yl)-2-oxopropyl phosphate <=> L-Histidinol phosphate. L-Histidinol phosphate + 2-Oxoglutarate <=> 3-(Imidazol-4-yl)-2-oxopropyl phosphate + L-Glutamate (R03243, EC 2.6.1.9). Catalysed by histidinol-phosphate aminotransferase: BIF_00143.
(8) L-Histidinol phosphate => L-Histidinol. Reaction R03013. No gene is listed for this step.
(9) L-Histidinol => L-Histidinal. L-Histidinol + NAD+ <=> L-Histidinal + NADH + H+ (R03012, EC 1.1.1.23). Catalysed by histidinol dehydrogenase: hisD (BIF_00107).
(10) L-Histidinal => L-Histidine. L-Histidinal + H2O + NAD+ <=> L-Histidine + NADH + H+ (R01163, EC 1.1.1.23). Catalysed by histidinol dehydrogenase: hisD.

Further reactions
  gamma-L-Glutamyl-S-(hercyn-2-yl)-L-cysteine S-oxide => S-(Hercyn-2-yl)-L-cysteine S-oxide. gamma-L-Glutamyl-S-(hercyn-2-yl)-L-cysteine S-oxide + H2O <=> S-(Hercyn-2-yl)-L-cysteine S-oxide + L-Glutamate (R11021, EC 3.5.1.118). Catalysed by gamma-glutamyl hercynylcysteine S-oxide hydrolase: BIF_01627.
